Cardiolipin Biosynthesis CL(i-12:0/13:0/i-15:0/i-21:0) (SMP0670110)

Organism: Rattus norvegicus
Category: Metabolite Pathway / Metabolic
Propagated by homology from SMP0228209

Description:
Cardiolipin (CL) is an important component of the inner mitochondrial membrane where it constitutes about 20% of the total lipid composition. It is essential for the optimal function of numerous enzymes that are involved in mitochondrial energy metabolism (Wikipedia). Cardiolipin biosynthesis occurs mainly in the mitochondria, but there also exists an alternative synthesis route for CDP-diacylglycerol that takes place in the endoplasmic reticulum. This second route may supplement this pathway. All membrane-localized enzymes are coloured dark green in the image. First, dihydroxyacetone phosphate (or glycerone phosphate) from glycolysis is used by the cytosolic enzyme glycerol-3-phosphate dehydrogenase [NAD(+)] to synthesize sn-glycerol 3-phosphate. Second, the mitochondrial outer membrane enzyme glycerol-3-phosphate acyltransferase esterifies an acyl-group to the sn-1 position of sn-glycerol 3-phosphate to form 1-acyl-sn-glycerol 3-phosphate (lysophosphatidic acid or LPA). Third, the enzyme 1-acyl-sn-glycerol-3-phosphate acyltransferase converts LPA into phosphatidic acid (PA or 1,2-diacyl-sn-glycerol 3-phosphate) by esterifying an acyl-group to the sn-2 position of the glycerol backbone. PA is then transferred to the inner mitochondrial membrane to continue cardiolipin synthesis. Fourth, magnesium-dependent phosphatidate cytidylyltransferase catalyzes the conversion of PA into CDP-diacylglycerol. Fifth, CDP-diacylglycerol--glycerol-3-phosphate 3-phosphatidyltransferase synthesizes phosphatidylglycerophosphate (PGP). Sixth, phosphatidylglycerophosphatase and protein-tyrosine phosphatase dephosphorylates PGP to form phosphatidylglycerol (PG). Last, cardiolipin synthase catalyzes the synthesis of cardiolipin by transferring a phosphatidyl group from a second CDP-diacylglycerol to PG. It requires a divalent metal cation cofactor.

References:
PMID 15057822, PMID 22673903, PMID 15489334, PMID 15632090